Flagellar assembly - Paenibacillus sp. FSL R5-0912
KEGG pathway paeq02040
Organism: Paenibacillus sp. FSL R5-0912 (Prokaryotes > Bacteria > Bacilli > Paenibacillus)
The steps and any description are KEGG's general ones. This genome's genes are matched to them by orthology.
Class: Cellular Processes > Cell motility

## Genes
- R50912_20035: flagellar hook-basal body protein FliE [K02408]
- R50912_20030: flagellar M-ring protein FliF [K02409]
- R50912_20025: flagellar motor switch protein FliG [K02410]
- R50912_20020: flagellar biosynthesis protein [K02411]
- fliI (R50912_20015): ATP synthase [K02412; EC 7.4.2.8]
- R50912_20010: flagellar export protein FliJ [K02413]
- R50912_20000: hypothetical protein [K02414]
- R50912_19975: flagellar basal body protein FliL [K02415]
- R50912_19970: flagellar motor switch protein FliM [K02416]
- R50912_19965: flagellar motor switch protein FliN [K02417]
- R50912_19955: flagellar protein [K02418]
- R50912_19950: flagellar biosynthesis protein flip [K02419]
- R50912_19945: flagellar biosynthesis protein FliQ [K02420]
- R50912_19940: flagellar biosynthesis protein FliR [K02421]
- flhA (R50912_19930): flagellar biosynthesis protein FlhA [K02400]
- R50912_19935: flagellar biosynthesis protein FlhB [K02401]
- R50912_20045: flagellar basal-body rod protein FlgB [K02387]
- R50912_20040: flagellar basal body rod protein FlgC [K02388]
- R50912_19995: flagellar hook capping protein [K02389]
- flgG (R50912_19985): flagellar basal body rod protein FlgG [K02390]
- R50912_31675: flagellar basal body rod protein [K02391]
- R50912_31670: flagellar basal body rod protein FlgG [K02392]
- R50912_31550: flagellar hook protein FlgK [K02396]
- R50912_31545: flagellar hook protein FlgL [K02397]
- R50912_31525: hypothetical protein [K02406]
- R50912_31515: hypothetical protein [K02407]
- R50912_31510: flagellar biosynthesis protein FliS [K02422]
- R50912_00470: flagellar motor protein MotA [K02556]
- R50912_31225: flagellar motor protein MotA [K02556]
- R50912_00465: flagellar motor protein MotB [K02557]
- R50912_31230: flagellar motor protein [K02557]
- R50912_31560: flagellar synthesis anti-sigma-D factor [K02398]
- R50912_15395: amino acid ABC transporter substrate-binding protein [K02424]
- R50912_25670: RNA polymerase sigma factor RpoD [K03086]
- R50912_19885: RNA polymerase sigma factor SigD [K02405]
